One subsystem of EMBL GEMs Acinetobacter baumannii AB030, a genome-scale metabolic model of Acinetobacter baumannii AB030: 51 reactions and 29 genes.
The model file names no subsystems; reactions are grouped by the subsystem or pathway that their identifiers have in BiGG, VMH, KEGG or MetaCyc, so a group may be only a fragment of its pathway.

1. Acyl-CoA dehydrogenase (butanoyl-CoA), EC 1.3.99.3
   Butanoyl-CoA + FAD ⇌ Crotonoyl-CoA + FADH2  (cytosol)
   Genes: WP_000183575.1 or WP_000617392.1 or FQU82_RS16400 or WP_001176661.1 or WP_024437052.1 or WP_024437195.1

2. 3-hydroxyacyl-CoA dehydratase (3-hydroxybutanoyl-CoA), EC 4.2.1.55
   (S)-3-Hydroxybutanoyl-CoA ⇌ Crotonoyl-CoA + H2O  (cytosol)
   Genes: WP_001198689.1 or WP_024437446.1

3. Acyl-CoA dehydrogenase (hexanoyl-CoA), EC 1.3.99.3
   FAD + Hexanoyl-CoA (n-C6:0CoA) ⇌ FADH2 + Trans-Hex-2-enoyl-CoA  (cytosol)
   Genes: WP_000183575.1 or WP_000617392.1 or FQU82_RS16400 or WP_001176661.1 or WP_024437052.1 or WP_024437195.1

4. 3-hydroxyacyl-CoA dehydratase (3-hydroxyhexanoyl-CoA), EC 4.2.1.74
   (S)-3-Hydroxyhexanoyl-CoA ⇌ H2O + Trans-Hex-2-enoyl-CoA  (cytosol)
   Genes: WP_001196730.1 or WP_001198689.1 or WP_024437446.1

5. Acyl-CoA dehydrogenase (octanoyl-CoA), EC 1.3.99.3
   FAD + Octanoyl-CoA (n-C8:0CoA) ⇌ FADH2 + Trans-Oct-2-enoyl-CoA  (cytosol)
   Genes: WP_000183575.1 or WP_000617392.1 or FQU82_RS16400 or WP_001176661.1 or WP_024437195.1

6. 3-hydroxyacyl-CoA dehydratase (3-hydroxyoctanoyl-CoA), EC 4.2.1.74
   (S)-3-Hydroxyoctanoyl-CoA ⇌ H2O + Trans-Oct-2-enoyl-CoA  (cytosol)
   Genes: WP_001196730.1 or WP_001198689.1 or WP_024437446.1

7. Acyl-CoA dehydrogenase (dodecanoyl-CoA), EC 1.3.99.3
   Dodecanoyl-CoA (n-C12:0CoA) + FAD → Trans-Dodec-2-enoyl-CoA + FADH2  (cytosol)
   Genes: WP_000183575.1 or WP_000617392.1 or FQU82_RS16400 or WP_001176661.1 or WP_024437195.1

8. 3-hydroxyacyl-CoA dehydratase (3-hydroxydodecanoyl-CoA), EC 4.2.1.74
   (S)-3-Hydroxydodecanoyl-CoA ⇌ Trans-Dodec-2-enoyl-CoA + H2O  (cytosol)
   Genes: WP_001198689.1 or WP_024437446.1

9. Acyl-CoA dehydrogenase (tetradecanoyl-CoA), EC 1.3.99.3
   FAD + Tetradecanoyl-CoA (n-C14:0CoA) ⇌ FADH2 + Trans-Tetradec-2-enoyl-CoA  (cytosol)
   Genes: WP_000183575.1 or WP_000617392.1 or FQU82_RS16400 or WP_001176661.1 or WP_024437195.1

10. 3-cis-2-trans-enoyl-CoA isomerase, EC 5.3.3.8
   Tetradecenoyl-CoA (n-C14:1CoA) ⇌ Trans-Tetradec-2-enoyl-CoA  (cytosol)
   Genes: WP_000505936.1

11. 3-hydroxyacyl-CoA dehydratase (3-hydroxytetradecanoyl-CoA), EC 4.2.1.74
   (S)-3-Hydroxytetradecanoyl-CoA ⇌ H2O + Trans-Tetradec-2-enoyl-CoA  (cytosol)
   Genes: WP_001196730.1 or WP_001198689.1 or WP_024437446.1

12. Acyl-CoA dehydrogenase (octadecanoyl-CoA)
   FAD + Stearoyl-CoA (n-C18:0CoA) ⇌ FADH2 + Trans-Octadec-2-enoyl-CoA  (cytosol)
   Genes: WP_000183575.1 or WP_000617392.1 or FQU82_RS16400 or WP_001176661.1 or WP_024437195.1

13. 3-cis-2-trans-enoyl-CoA isomerase, EC 5.3.3.8
   Octadecenoyl-CoA (n-C18:1CoA) ⇌ Trans-Octadec-2-enoyl-CoA  (cytosol)
   Genes: WP_000505936.1

14. 3-hydroxyacyl-CoA dehydratase (3-hydroxyoctadecanoyl-CoA), EC 4.2.1.134
   (S)-3-Hydroxyoctadecanoyl-CoA ⇌ H2O + Trans-Octadec-2-enoyl-CoA  (cytosol)

15. 3-cis-2-trans-enoyl-CoA isomerase, EC 5.3.3.8
   Hexadecenoyl-CoA (n-C16:1CoA) ⇌ Trans-Hexadec-2-enoyl-CoA  (cytosol)
   Genes: WP_000505936.1

16. Acyl-CoA dehydrogenase (hexadecanoyl-CoA), EC 1.3.99.3
   FAD + Palmitoyl-CoA (n-C16:0CoA) ⇌ FADH2 + Trans-Hexadec-2-enoyl-CoA  (cytosol)
   Genes: WP_000183575.1 or WP_000617392.1 or FQU82_RS16400 or WP_001176661.1 or WP_024437195.1

17. 3-hydroxyacyl-CoA dehydratase (3-hydroxyhexadecanoyl-CoA), EC 4.2.1.74
   (S)-3-Hydroxyhexadecanoyl-CoA ⇌ H2O + Trans-Hexadec-2-enoyl-CoA  (cytosol)
   Genes: WP_001196730.1 or WP_001198689.1 or WP_024437446.1

18. Acetyl-CoA C-acetyltransferase, EC 2.3.1.9
   2 Acetyl-CoA ⇌ Acetoacetyl-CoA + CoA  (cytosol)
   Genes: fadA or WP_001287649.1 or WP_024437113.1 or WP_032019915.1

19. 3-hydroxyacyl-CoA dehydrogenase (acetoacetyl-CoA), EC 1.1.1.35
   Acetoacetyl-CoA + H+ + NADH ⇌ (S)-3-Hydroxybutanoyl-CoA + NAD+  (cytosol)
   Genes: WP_042791373.1

20. 3-hydroxyacyl-CoA dehydrogenase (acetoacetyl-CoA), EC 1.1.1.35
   (S)-3-Hydroxybutanoyl-CoA + NAD+ → Acetoacetyl-CoA + H+ + NADH  (cytosol)
   Genes: WP_000505936.1 or WP_000701532.1 or WP_024437446.1

21. 3-ketoacyl-CoA thiolase, EC 2.3.1.9
   Acetoacetyl-CoA + CoA → 2 Acetyl-CoA  (cytosol)
   Genes: WP_000129964.1 or fadA or WP_024437113.1

22. Acetyl-CoA C-acyltransferase (butanoyl-CoA) (r), EC 2.3.1.9
   Acetyl-CoA + Butanoyl-CoA ⇌ 3-Oxohexanoyl-CoA + CoA  (cytosol)
   Genes: fadA or WP_001287649.1 or WP_024437113.1

23. 3-hydroxyacyl-CoA dehydrogenase (3-oxohexanoyl-CoA), EC 1.1.1.35
   3-Oxohexanoyl-CoA + H+ + NADH ⇌ (S)-3-Hydroxyhexanoyl-CoA + NAD+  (cytosol)
   Genes: WP_042791373.1

24. 3-hydroxyacyl-CoA dehydrogenase (3-oxohexanoyl-CoA), EC 1.1.1.35
   (S)-3-Hydroxyhexanoyl-CoA + NAD+ → 3-Oxohexanoyl-CoA + H+ + NADH  (cytosol)
   Genes: WP_000505936.1 or WP_000701532.1 or WP_024437446.1

25. Acetyl-CoA C-acyltransferase (hexanoyl-CoA) (r), EC 2.3.1.9
   Acetyl-CoA + Hexanoyl-CoA (n-C6:0CoA) ⇌ 3-Oxooctanoyl-CoA + CoA  (cytosol)
   Genes: fadA or WP_001287649.1 or WP_024437113.1

26. 3-hydroxyacyl-CoA dehydrogenase (3-oxooctanoyl-CoA), EC 1.1.1.35
   3-Oxooctanoyl-CoA + H+ + NADH ⇌ (S)-3-Hydroxyoctanoyl-CoA + NAD+  (cytosol)
   Genes: WP_042791373.1

27. 3-hydroxyacyl-CoA dehydrogenase (3-oxooctanoyl-CoA), EC 1.1.1.35
   (S)-3-Hydroxyoctanoyl-CoA + NAD+ → 3-Oxooctanoyl-CoA + H+ + NADH  (cytosol)
   Genes: WP_000505936.1 or WP_000701532.1 or WP_024437446.1

28. Acetyl-CoA C-acyltransferase (octanoyl-CoA) (r), EC 2.3.1.9
   Acetyl-CoA + Octanoyl-CoA (n-C8:0CoA) ⇌ 3-Oxodecanoyl-CoA + CoA  (cytosol)
   Genes: fadA or WP_001287649.1 or WP_024437113.1

29. 3-hydroxyacyl-CoA dehydrogenase (3-oxodecanoyl-CoA), EC 1.1.1.35
   3-Oxodecanoyl-CoA + H+ + NADH ⇌ (S)-3-Hydroxydecanoyl-CoA + NAD+  (cytosol)
   Genes: WP_042791373.1

30. 3-hydroxyacyl-CoA dehydratase (3-hydroxydecanoyl-CoA), EC 4.2.1.74
   (S)-3-Hydroxydecanoyl-CoA ⇌ Trans-Dec-2-enoyl-CoA + H2O  (cytosol)
   Genes: WP_001196730.1 or WP_001198689.1 or WP_024437446.1

31. Acyl-CoA dehydrogenase (decanoyl-CoA), EC 1.3.99.3
   Decanoyl-CoA (n-C10:0CoA) + FAD ⇌ Trans-Dec-2-enoyl-CoA + FADH2  (cytosol)
   Genes: WP_000183575.1 or WP_000617392.1 or FQU82_RS16400 or WP_001176661.1 or WP_024437195.1

32. 3-hydroxyacyl-CoA dehydrogenase (3-oxodecanoyl-CoA), EC 1.1.1.35
   (S)-3-Hydroxydecanoyl-CoA + NAD+ → 3-Oxodecanoyl-CoA + H+ + NADH  (cytosol)
   Genes: WP_000505936.1 or WP_000701532.1 or WP_024437446.1

33. Acetyl-CoA C-acyltransferase (dodecanoyl-CoA) (r), EC 2.3.1.9
   Acetyl-CoA + Dodecanoyl-CoA (n-C12:0CoA) ⇌ 3-Oxotetradecanoyl-CoA + CoA  (cytosol)
   Genes: fadA or WP_001287649.1 or WP_024437113.1

34. 3-hydroxyacyl-CoA dehydrogenase (3-oxotetradecanoyl-CoA), EC 1.1.1.35
   3-Oxotetradecanoyl-CoA + H+ + NADH ⇌ (S)-3-Hydroxytetradecanoyl-CoA + NAD+  (cytosol)
   Genes: WP_042791373.1

35. 3-hydroxyacyl-CoA dehydrogenase (3-oxotetradecanoyl-CoA), EC 1.1.1.35
   (S)-3-Hydroxytetradecanoyl-CoA + NAD+ → 3-Oxotetradecanoyl-CoA + H+ + NADH  (cytosol)
   Genes: WP_000505936.1 or WP_000701532.1 or WP_024437446.1

36. Acetyl-CoA C-acyltransferase (tetradecanoyl-CoA) (r), EC 2.3.1.9
   Acetyl-CoA + Tetradecanoyl-CoA (n-C14:0CoA) ⇌ 3-Oxohexadecanoyl-CoA + CoA  (cytosol)
   Genes: fadA or WP_001287649.1 or WP_024437113.1

37. 3-hydroxyacyl-CoA dehydrogenase (3-oxohexadecanoyl-CoA), EC 1.1.1.35
   3-Oxohexadecanoyl-CoA + H+ + NADH ⇌ (S)-3-Hydroxyhexadecanoyl-CoA + NAD+  (cytosol)
   Genes: WP_042791373.1

38. 3-hydroxyacyl-CoA dehydrogenase (3-oxohexadecanoyl-CoA), EC 1.1.1.35
   (S)-3-Hydroxyhexadecanoyl-CoA + NAD+ → 3-Oxohexadecanoyl-CoA + H+ + NADH  (cytosol)
   Genes: WP_000505936.1 or WP_000701532.1 or WP_024437446.1

39. Acetyl-CoA acyltransferase (hexadecanoyl-CoA), (r)
   3-Oxooctadecanoyl-CoA + CoA ⇌ Acetyl-CoA + Palmitoyl-CoA (n-C16:0CoA)  (cytosol)
   Genes: fadA or WP_001287649.1 or WP_024437113.1

40. Acetyl-CoA carboxylase, EC 6.4.1.2
   Acetyl-CoA + ATP + Bicarbonate → ADP + H+ + Malonyl-CoA + Phosphate  (cytosol)
   Genes: WP_000354611.1 and WP_000710404.1 and accC and accD

41. Malonyl-CoA-ACP transacylase, EC 2.3.1.86
   Acyl carrier protein + Malonyl-CoA ⇌ CoA + Malonyl-[acyl-carrier protein]  (cytosol)
   Genes: WP_000146916.1 or fabD or (fabD and acpP)

42. Beta-ketoacyl-ACP synthase, EC 2.3.1.86
   Acetyl-ACP + H+ + Malonyl-[acyl-carrier protein] → Acyl carrier protein + Acetoacetyl-ACP + CO2  (cytosol)
   Genes: WP_000512830.1 or FQU82_RS04475

43. Acetyl-CoA ACP transacylase, EC 2.3.1.86
   Acyl carrier protein + Acetyl-CoA ⇌ Acetyl-ACP + CoA  (cytosol)
   Genes: WP_000512830.1 or FQU82_RS04475

44. Beta-ketoacyl-ACP synthase (2), EC 2.3.1.180
   Acetyl-CoA + H+ + Malonyl-[acyl-carrier protein] → Acetoacetyl-ACP + CO2 + CoA  (cytosol)
   Genes: WP_000512830.1

45. 3-hydroxy-myristoyl-ACP synthesis
   Dodecanoyl-ACP (n-C12:0ACP) + 2 H+ + Malonyl-[acyl-carrier protein] + NADPH → (R)-3-Hydroxytetradecanoyl-[acyl-carrier protein] + Acyl carrier protein + CO2 + NADP+  (cytosol)
   Genes: fabG and FQU82_RS04475

46. Malonyl-ACP decarboxylase, EC 4.1.1.87
   H+ + Malonyl-[acyl-carrier protein] → Acetyl-ACP + CO2  (cytosol)
   Genes: WP_000512830.1 or FQU82_RS04475 or (WP_000129862.1 and WP_024437493.1)

47. Acetyl-CoA C-acyltransferase (decanoyl-CoA) (r), EC 2.3.1.9
   3-Oxododecanoyl-CoA + CoA → Acetyl-CoA + Decanoyl-CoA (n-C10:0CoA)  (cytosol)
   Genes: fadA or WP_001287649.1 or WP_024437113.1

48. 3-hydroxyacyl-CoA dehydrogenase (3-oxododecanoyl-CoA), EC 1.1.1.35
   3-Oxododecanoyl-CoA + H+ + NADH ⇌ (S)-3-Hydroxydodecanoyl-CoA + NAD+  (cytosol)
   Genes: WP_042791373.1

49. 3-hydroxyacyl-CoA dehydrogenase (3-oxododecanoyl-CoA), EC 1.1.1.35
   (S)-3-Hydroxydodecanoyl-CoA + NAD+ → 3-Oxododecanoyl-CoA + H+ + NADH  (cytosol)
   Genes: WP_000505936.1 or WP_000701532.1 or WP_024437446.1

50. 3-hydroxyacyl-CoA dehydrogenase (3-oxooctadecanoyl-CoA), peroxisomal, EC 1.1.1.35
   3-Oxooctadecanoyl-CoA + H+ + NADH ⇌ (S)-3-Hydroxyoctadecanoyl-CoA + NAD+  (cytosol)
   Genes: WP_042791373.1

51. 3-hydroxyacyl-CoA dehydrogenase (3-oxooctadecanoyl-CoA), EC 1.1.1.35
   (S)-3-Hydroxyoctadecanoyl-CoA + NAD+ → 3-Oxooctadecanoyl-CoA + H+ + NADH  (cytosol)
   Genes: WP_000505936.1

Genes: fadA, WP_001287649.1, WP_024437113.1, WP_032019915.1, WP_000354611.1, WP_000710404.1, accC, accD, WP_000183575.1, WP_000617392.1, FQU82_RS16400, WP_001176661.1, WP_024437052.1, WP_024437195.1, WP_000512830.1, FQU82_RS04475, WP_000505936.1, WP_001198689.1, WP_024437446.1, WP_001196730.1, WP_042791373.1, WP_000701532.1, fabG, WP_000129964.1, WP_000129862.1, WP_024437493.1, WP_000146916.1, fabD, acpP

Subsystem: Membrane Lipid Metabolism